Organism: Rattus norvegicus
Category: Metabolic

Description:
A triglyceride (TG, triacylglycerol, TAG, or triacylglyceride) is an ester derived from glycerol and three fatty acids. Triglycerides are the main constituents of body fat in humans and other animals, as well as vegetable fat. They are also present in the blood to enable the bidirectional transference of adipose fat and blood glucose from the liver, and are a major component of human skin oils (Wikipedia). De novo biosynthesis of triglycerides is also known as the phosphatidic acid pathway, and it is mainly associated with the liver and adipose tissue. All membrane-localized enzymes are coloured dark green in the image. First, dihydroxyacetone phosphate (or glycerone phosphate) from glycolysis is used by the cytosolic enzyme glycerol-3-phosphate dehydrogenase [NAD(+)] to synthesize sn-glycerol 3-phosphate. Second, the mitochondrial outer membrane enzyme glycerol-3-phosphate acyltransferase esterifies an acyl-group to the sn-1 position of sn-glycerol 3-phosphate to form 1-acyl-sn-glycerol 3-phosphate (lysophosphatidic acid or LPA). The next three steps are localized to the endoplasmic reticulum membrane. The enzyme 1-acyl-sn-glycerol-3-phosphate acyltransferase converts LPA into phosphatidic acid (1,2-diacyl-sn-glycerol 3-phosphate) by esterifying an acyl-group to the sn-2 position of the glycerol backbone. Next, magnesium-dependent phosphatidate phosphatase catalyzes the conversion of phosphatidic acid into diacylglycerol. Last, the enzyme diacylglycerol O-acyltransferase synthesizes triacylglycerol from diacylglycerol and a fatty acyl-CoA.

Proteins:
Glycerol-3-phosphate dehydrogenase [NAD(+)] (Gpd1l, D3ZAP9); Glycerol-3-phosphate acyltransferase 2, mitochondrial (Gpat2, D3ZI76); 1-acylglycerol-3-phosphate O-acyltransferase 1; Lipin 2; Diacylglycerol O-acyltransferase 1 (Dgat1, Q9ERM3)

Metabolites:
Coenzyme A; DG(18:1(9Z)/18:1(9Z)/0:0); Dihomo-gamma-Linolenoyl-CoA; Dihydroxyacetone phosphate; Glycerol 3-phosphate; Hydrogen Ion; LPA(18:1(9Z)/0:0); NAD; NADH; Oleoyl-CoA; PA(18:1(9Z)/18:1(9Z)); Phosphate; TG(18:1(9Z)/18:1(9Z)/20:3(8Z,11Z,14Z))[iso3]; Water

Steps:
1. NADH + Dihydroxyacetone phosphate + Hydrogen Ion => NAD + Glycerol 3-phosphate; enzyme: Glycerol-3-phosphate dehydrogenase [NAD(+)], cytoplasmic (Gpd1l)
2. Oleoyl-CoA + Glycerol 3-phosphate => Coenzyme A + LPA(18:1(9Z)/0:0); enzyme: Glycerol-3-phosphate acyltransferase 2, mitochondrial (Gpat2)
3. Transport: LPA(18:1(9Z)/0:0) [Mitochondrial Outer Membrane] => LPA(18:1(9Z)/0:0) [Endoplasmic Reticulum Membrane]
4. LPA(18:1(9Z)/0:0) + Oleoyl-CoA => Coenzyme A + PA(18:1(9Z)/18:1(9Z)); enzyme: 1-acylglycerol-3-phosphate O-acyltransferase 1
5. Water + PA(18:1(9Z)/18:1(9Z)) => DG(18:1(9Z)/18:1(9Z)/0:0) + Phosphate; enzyme: Lipin 2
6. DG(18:1(9Z)/18:1(9Z)/0:0) + Dihomo-gamma-Linolenoyl-CoA => Coenzyme A + TG(18:1(9Z)/18:1(9Z)/20:3(8Z,11Z,14Z))[iso3]; enzyme: Diacylglycerol O-acyltransferase (Dgat1)

Linked pathways:
Glycolysis via Dihydroxyacetone phosphate

Pathway: De Novo Triacylglycerol Biosynthesis TG(18:1(9Z)/18:1(9Z)/20:3(8Z,11Z,14Z)) (SMP0090407, PW091427)